One subsystem of AGORA2 Streptococcus agalactiae GB00864, a genome-scale metabolic model of Streptococcus agalactiae GB00864, version 2.01: 70 reactions and 50 genes.

reaction | equation | compartment | EC | gene rule | PMID
2,3-Cyclic UMP 3-nucleotidohydrolase | 2,3-cyclic UMP(1-) + H2O → 3-UMP(2-) + H+ | cytosol | 3.1.4.16 | SAG0340_RS112575 or WP_000033928.1 | -
2,3-Cyclic CMP 3-nucleotidohydrolase | 2,3-Cyclic CMP + H2O → 3-cmp + H+ | cytosol | 3.1.4.16 | SAG0340_RS112575 or WP_000033928.1 | -
2,3-Cyclic AMP 3-nucleotidohydrolase | 2,3-Cyclic AMP + H2O → 3-AMP(2-) + H+ | cytosol | 3.1.4.16 | SAG0340_RS112575 or WP_000033928.1 | -
2,3-Cyclic GMP 3-nucleotidohydrolase | 2,3-Cyclic GMP + H2O → 3-GMP + H+ | cytosol | 3.1.4.16 | WP_000033928.1 or SAG0340_RS112575 | -
Adenylate Kinase | AMP + ATP ⇌ 2 ADP | cytosol | 2.7.4.3 | 1154931.3.1326_17.peg | -
Adentylate Kinase (GTP) | AMP + GTP ⇌ ADP + GDP | cytosol | 2.7.4.10, 2.7.4.4 | 1154931.3.1326_17.peg | -
Adenylate Cyclase | ATP → 3,5-cyclic AMP(1-) + Diphosphate | cytosol | 4.6.1.1 | (SAG0340_RS111275 or WP_000149079.1) or (SAG0340_RS111275 or WP_000149079.1) | -
ADPribose Diphosphatase | ADPribose + H2O → AMP + 2 H+ + alpha-D-Ribose 5-phosphate | cytosol | 3.6.1.13 | QOR44_RS07540 [WP_000344991.1] or SAG0340_RS116520 | -
3, 5-Bisphosphate Nucleotidase | H2O + adenosine 3,5-bismonophosphate(4-) → AMP + phosphate | cytosol | 3.1.3.7, 3.1.3.97 | - | -
ATPcytidine 5-Phosphotransferase | ATP + Cytidine → ADP + CMP + H+ | cytosol | 2.7.1.213, 2.7.1.48 | SAG0340_RS115825 or udk [WP_001227823.1] | -
cytidine kinase (GTP) | Cytidine + GTP → CMP + GDP + H+ | cytosol | 2.7.1.213, 2.7.1.48 | SAG0340_RS115825 or udk [WP_001227823.1] | -
Cytidylate Kinase (CMP) | ATP + CMP ⇌ ADP + CDP | cytosol | 2.7.4.14, 2.7.4.25 | SAG0340_RS120195 or WP_001084715.1 | -
adenylate kinase (CTP) | AMP + CTP ⇌ ADP + CDP | cytosol | - | 1154931.3.1326_17.peg | -
Nucleoside-Diphosphate Kinase (ATP:CDP) | ATP + CDP ⇌ ADP + CTP | cytosol | 2.7.4.6 | SAG0340_RS115175 or WP_000438314.1 | -
ribonucleoside-triphosphate reductase (CTP) | CTP + Reduced thioredoxin → dCTP + H2O + Oxidized thioredoxin | cytosol | 1.17.4.2 | SAG0340_RS115445 | -
adenylate kinase (dCTP) | AMP + dCTP ⇌ ADP + dCDP | cytosol | - | 1154931.3.1326_17.peg | -
Cytidylate Kinase (dCMP) | ATP + dCMP ⇌ ADP + dCDP | cytosol | 2.7.4.13, 2.7.4.14, 2.7.4.25 | WP_001084715.1 or SAG0340_RS120195 | -
Nucleoside-Diphosphate Kinase (ATP:dCDP) | ATP + dCDP ⇌ ADP + dCTP | cytosol | 2.7.4.6 | SAG0340_RS115175 or WP_000438314.1 | -
Ribonucleoside-Diphosphate Reductase (CDP) | CDP + Reduced thioredoxin → dCDP + H2O + Oxidized thioredoxin | cytosol | 1.17.4.1 | (SAG0340_RS115865 or SAG0340_RS113440) and (SAG0340_RS115860 or SAG0340_RS113450) and (SAG0340_RS113445 or SAG0340_RS112570) | -
Deoxyuridine Kinase (ATP:Deoxyuridine) | ATP + Deoxyuridine → ADP + dUMP + H+ | cytosol | 2.7.1.145, 2.7.1.21 | SAG0340_RS111360 or QOR44_RS05390 [WP_000068109.1] | -
Thymidylate Synthase | dUMP + 5,10-Methylenetetrahydrofolate → 7,8-Dihydrofolate + dTMP | cytosol | 2.1.1.45 | 1154931.3.31_20.peg | -
DTMP Kinase | ATP + dTMP → ADP + dTDP | cytosol | 2.7.4.12, 2.7.4.13, 2.7.4.9 | WP_000715592.1 or SAG0340_RS116660 | -
adenylate kinase (dTTP) | AMP + dTTP ⇌ ADP + dTDP | cytosol | - | 1154931.3.1326_17.peg | -
Nucleoside-Diphosphate Kinase (ATP:dTDP) | ATP + dTDP ⇌ ADP + dTTP | cytosol | 2.7.4.6 | SAG0340_RS115175 or WP_000438314.1 | -
ATP:dUMP Phosphotransferase | ATP + dUMP ⇌ ADP + dUDP | cytosol | 3.2.1.18 | gmk [WP_000003861.1] or SAG0340_RS116295 | -
adenylate kinase (dUTP) | AMP + dUTP ⇌ ADP + dUDP | cytosol | - | 1154931.3.1326_17.peg | -
Nucleoside-Diphosphate Kinase (ATP:dUDP) | ATP + dUDP ⇌ ADP + dUTP | cytosol | 2.7.4.6 | SAG0340_RS115175 or WP_000438314.1 | -
Deoxyuridine Phosphorylase | Deoxyuridine + phosphate ⇌ 2-Deoxy-D-ribose 1-phosphate + uracil | cytosol | 2.4.2.1, 2.4.2.2, 2.4.2.3, 2.4.2.4 | (SAG0340_RS110855 or SAG0340_RS110845) or (deoD [WP_000022113.1] or WP_000173383.1) | -
Nucleoside-Diphosphate Kinase (ATP:GDP) | ATP + GDP ⇌ ADP + GTP | cytosol | 2.7.4.6 | SAG0340_RS115175 or WP_000438314.1 | -
Nucleoside-Diphosphate Kinase (ATP:DIDP) | ATP + dIDP ⇌ ADP + dITP(4-) | cytosol | 2.7.4.6 | WP_000438314.1 | -
Nucleoside-Diphosphate Kinase (ATP:UDP) | ATP + UDP ⇌ ADP + UTP | cytosol | 2.7.4.6 | 1154931.3.1164_16.peg | -
CTP Synthase (NH3) | ATP + Ammonium + UTP → ADP + CTP + 2 H+ + phosphate | cytosol | 6.3.4.2 | SAG0340_RS112285 or (WP_000514048.1 or SAG0340_RS114780) | -
UTPcytidine 5-phosphotransferase | Cytidine + UTP → CMP + H+ + UDP | cytosol | 2.7.1.48 | SAG0340_RS115825 or udk [WP_001227823.1] | -
ribonucleoside-triphosphate reductase (UTP) | Reduced thioredoxin + UTP → dUTP + H2O + Oxidized thioredoxin | cytosol | 1.17.4.2 | SAG0340_RS115445 | -
Uridine triphosphate:AMP phosphotransferase | AMP + UTP ⇌ ADP + UDP | cytosol | 2.7.4.10 | 1154931.3.1326_17.peg | -
ATP:nucleoside-phosphate phosphotransferase | ATP + Nucleoside phosphate ⇌ ADP + Nucleoside diphosphate | cytosol | - | SAG0340_RS116295 or gmk [WP_000003861.1] | -
5-Nucleotidase (AMP) | AMP + H2O → Adenosine + phosphate | cytosol | 3.1.3.5 | SAG0340_RS120465 | -
Adenosine Kinase | Adenosine + ATP → ADP + AMP + H+ | cytosol | 2.7.1.20, 2.7.1.74 | coaE [WP_000930246.1] or SAG0340_RS119720 | -
Purine-Nucleoside Phosphorylase (Adenosine) | Adenosine + phosphate ⇌ Adenine + alpha-D-Ribose 1-phosphate | cytosol | 2.4.2.1 | (SAG0340_RS110855 or SAG0340_RS110845) or (WP_000173383.1 or deoD [WP_000022113.1]) | -
Purine-Nucleoside Phosphorylase (Xanthosine) | phosphate + xanthosine ⇌ alpha-D-Ribose 1-phosphate + Xanthine | cytosol | 2.4.2.-, 2.4.2.1 | (SAG0340_RS110855 or SAG0340_RS110845) or (WP_000173383.1 or deoD [WP_000022113.1]) | -
Ribonucleoside-Diphosphate Reductase (ADP) | ADP + Reduced thioredoxin → dADP + H2O + Oxidized thioredoxin | cytosol | 1.17.4.1 | (SAG0340_RS112570 or SAG0340_RS113445) and (SAG0340_RS115860 or SAG0340_RS113450) and (SAG0340_RS115865 or SAG0340_RS113440) | -
adenylate kinase (dATP) | AMP + dATP ⇌ ADP + dADP | cytosol | - | 1154931.3.1326_17.peg | -
guanylate kinase (GMPdATP) | dATP + GMP ⇌ dADP + GDP | cytosol | 2.7.4.8 | gmk [WP_000003861.1] or SAG0340_RS116295 | -
Nucleoside-Diphosphate Kinase (ATP:dADP) | ATP + dADP ⇌ ADP + dATP | cytosol | 2.7.4.6 | SAG0340_RS115175 or WP_000438314.1 | -
ATP:AMP Phosphotransferase Ec:2.7.4.11 | ATP + dAMP(2-) ⇌ ADP + dADP | cytosol | 2.7.4.11 | WP_001050421.1 or SAG0340_RS114395 | -
Ribonucleoside-Diphosphate Reductase (GDP) | GDP + Reduced thioredoxin → dGDP + H2O + Oxidized thioredoxin | cytosol | 1.17.4.1 | (SAG0340_RS112570 or SAG0340_RS113445) and (SAG0340_RS113450 or SAG0340_RS115860) and (SAG0340_RS113440 or SAG0340_RS115865) | -
adenylate kinase (dGTP) | AMP + dGTP ⇌ ADP + dGDP | cytosol | - | 1154931.3.1326_17.peg | -
Deoxyguanylate Kinase (dGMP:ATP) | ATP + dGMP ⇌ ADP + dGDP | cytosol | 2.7.4.12, 2.7.4.13, 2.7.4.8 | (SAG0340_RS116295 or gmk [WP_000003861.1]) or (gmk [WP_000003861.1] or SAG0340_RS116295) | -
Nucleoside-Diphosphate Kinase (ATP:dGDP) | ATP + dGDP ⇌ ADP + dGTP | cytosol | 2.7.4.6 | SAG0340_RS115175 or WP_000438314.1 | -
Nucleoside triphosphate tripolyhydrolase | dGTP + H2O → Deoxyguanosine + triphosphate(5-) | cytosol | 3.1.5.1 | SAG0340_RS113700 | -
ATP:Deoxyguanosine 5-Phosphotransferase | ATP + Deoxyguanosine → ADP + dGMP + H+ | cytosol | 2.7.1.113 | (SAG0340_RS112845 and (WP_000909523.1 or SAG0340_RS112845)) or SAG0340_RS112845 | -
5-Nucleotidase (dGMP) | dGMP + H2O → Deoxyguanosine + phosphate | cytosol | 3.1.3.5, 3.1.3.89 | SAG0340_RS120465 | -
adenylate kinase (Inorganic triphosphate) | AMP + triphosphate(5-) ⇌ ADP + Diphosphate | cytosol | 2.7.4.3 | WP_001050421.1 or SAG0340_RS114395 | -
Ribonucleoside-Diphosphate Reductase (UDP) | Reduced thioredoxin + UDP → dUDP + H2O + Oxidized thioredoxin | cytosol | 1.17.4.1 | (SAG0340_RS113440 or SAG0340_RS115865) and (SAG0340_RS112570 or SAG0340_RS113445) and (SAG0340_RS113450 or SAG0340_RS115860) | -
ribonucleoside-triphosphate reductase (ATP) | ATP + Reduced thioredoxin → dATP + H2O + Oxidized thioredoxin | cytosol | 1.17.4.2 | SAG0340_RS115445 | -
ribonucleoside-triphosphate reductase (GTP) | GTP + Reduced thioredoxin → dGTP + H2O + Oxidized thioredoxin | cytosol | 1.17.4.2 | SAG0340_RS115445 | -
Thymidine Kinase (ATP:Thymidine) | ATP + Thymidine → ADP + dTMP + H+ | cytosol | 2.7.1.145, 2.7.1.21 | SAG0340_RS111360 or QOR44_RS05390 [WP_000068109.1] | -
UMP Kinase | ATP + UMP ⇌ ADP + UDP | cytosol | 2.7.4.14, 2.7.4.22, 2.7.4.4 | (WP_001050421.1 or SAG0340_RS114395) or (SAG0340_RS116295 or gmk [WP_000003861.1]) | -
Adenylosuccinate Synthase | L-aspartate + GTP + IMP → N6-(1,2-Dicarboxyethyl)-AMP + GDP + 2 H+ + phosphate | cytosol | 6.3.4.4 | 1154931.3.1611.peg | -
ITPcytidine 5-phosphotransferase | Cytidine + ITP(3-) → CMP + H+ + IDP(3-) | cytosol | 2.7.4.14 | SAG0340_RS120195 or WP_001084715.1 | -
Nucleoside-Diphosphate Kinase (ATP:IDP) | ATP + IDP(3-) ⇌ ADP + ITP(3-) | cytosol | 2.7.4.6 | SAG0340_RS115175 or WP_000438314.1 | -
Deoxyadenosine Deaminase | 2-deoxyadenosine + H2O + H+ → Deoxyinosine + Ammonium | cytosol | 3.5.4.4 | SAG0340_RS118470 or WP_000189642.1 | -
Deoxyadenosine Kinase | ATP + 2-deoxyadenosine → ADP + dAMP(2-) + H+ | cytosol | 2.7.1.145, 2.7.1.74, 2.7.1.76 | SAG0340_RS112845 and (SAG0340_RS112845 or WP_000909523.1) | -
5-Nucleotidase (dAMP) | dAMP(2-) + H2O → 2-deoxyadenosine + phosphate | cytosol | 3.1.3.5, 3.1.3.89 | SAG0340_RS120465 | -
Guanylate Kinase (GMP:ATP) | ATP + GMP ⇌ ADP + GDP | cytosol | 2.7.4.8 | (SAG0340_RS116295 or gmk [WP_000003861.1]) or (SAG0340_RS116295 or gmk [WP_000003861.1]) | -
GMP Reductase | GMP + 2 H+ + NADPH → IMP + NADP+ + Ammonium | cytosol | 1.7.1.7 | 1154931.3.1927.peg | -
IMP Dehydrogenase | H2O + IMP + NAD+ → H+ + NADH + Xanthosine 5-phosphate | cytosol | 1.1.1.205 | 1154931.3.1818_19.peg or 1154931.3.573_19.peg | -
GMP Synthase | ATP + L-glutamine + H2O + Xanthosine 5-phosphate → AMP + L-glutamate + GMP + 2 H+ + Diphosphate | cytosol | 6.3.5.2 | 1154931.3.1483_17.peg | -
5-Nucleotidase (GMP) | GMP + H2O → Guanosine + phosphate | cytosol | 3.1.3.5 | SAG0340_RS120465 | -
5-Nucleotidase (XMP) | H2O + Xanthosine 5-phosphate → phosphate + xanthosine | cytosol | 3.1.3.5 | SAG0340_RS120465 | -

Genes: SAG0340_RS112575, WP_000033928.1, 1154931.3.1326_17.peg, WP_001050421.1, SAG0340_RS114395, SAG0340_RS111275, WP_000149079.1, coaE, SAG0340_RS119720, QOR44_RS07540, SAG0340_RS116520, 1154931.3.1611.peg, SAG0340_RS112285, WP_000514048.1, SAG0340_RS114780, SAG0340_RS115825, udk, SAG0340_RS120195, WP_001084715.1, SAG0340_RS118470, WP_000189642.1, SAG0340_RS112845, WP_000909523.1, SAG0340_RS116295, gmk, WP_000715592.1, SAG0340_RS116660, SAG0340_RS111360, QOR44_RS05390, SAG0340_RS110855, SAG0340_RS110845, deoD, WP_000173383.1, 1154931.3.1927.peg, 1154931.3.1483_17.peg, 1154931.3.1818_19.peg, 1154931.3.573_19.peg, SAG0340_RS115175, WP_000438314.1, 1154931.3.1164_16.peg, SAG0340_RS120465, SAG0340_RS113700, SAG0340_RS112570, SAG0340_RS113445, SAG0340_RS115860, SAG0340_RS113450, SAG0340_RS115865, SAG0340_RS113440, SAG0340_RS115445, 1154931.3.31_20.peg

Subsystem: Nucleotide interconversion